Pyruvate metabolism in Bifidobacteriaceae bacterium NR017
Subsystem of 2021361.5 (emmamglass/bacterialvaginosis_interactions), a genome-scale metabolic model of Bifidobacteriaceae bacterium NR017. It holds 4 reactions and 5 genes.
The model file names no subsystems; reactions are grouped by the subsystem or pathway that their identifiers have in BiGG, VMH, KEGG or MetaCyc, so a group may be only a fragment of its pathway.
Identifiers like gva:HMPREF0424_0886 are KEGG genes, often of other species, which seem to stand in for this genome's matching genes.

reaction | equation | compartment | EC | gene rule | PMID
Pyruvate Formate Lyase | Pyruvate + CoA ⇌ Acetyl-CoA + Formate | cytosol | 2.3.1.54 | gva:HMPREF0424_0886 | -
NTP:pyruvate O2-phosphotransferase | NTP + Pyruvate ⇌ NDP + Phosphoenolpyruvate + H+ | cytosol | 2.7.1.40 | gva:HMPREF0424_0607 | -
Phosphoenolpyruvate Carboxylase | H2O + CO2 + Phosphoenolpyruvate ⇌ Phosphate + Oxaloacetate + H+ | cytosol | 4.1.1.31 | gva:HMPREF0424_0018 or gvg:HMPREF0421_20155 | -
Glyoxalase Ii | (R)-S-Lactoylglutathione + H2O ⇌ GSH + D-Lactate + H+ | cytosol | 3.1.2.6 | hde:HDEF_2129 | -

Genes: gva:HMPREF0424_0886, gva:HMPREF0424_0607, hde:HDEF_2129, gva:HMPREF0424_0018, gvg:HMPREF0421_20155